One carbon pool by folate - Bacillus sp. SB49
KEGG pathway basb00670
Organism: Bacillus sp. SB49 (Prokaryotes > Bacteria > Bacilli > Bacillus)
The steps and any description are KEGG's general ones. This genome's genes are matched to them by orthology.
Class: Metabolism > Metabolism of cofactors and vitamins

C1-unit interconversion, prokaryotes (module M00140, complete in this genome)
(1) Tetrahydrofolate <=> 5,10-Methylenetetrahydrofolate. 5,10-Methylenetetrahydrofolate + Glycine + H2O <=> Tetrahydrofolate + L-Serine (R00945, EC 2.1.2.1). Catalysed by glycine hydroxymethyltransferase: M662_17320.
(2) 5,10-Methylenetetrahydrofolate <=> 5,10-Methenyltetrahydrofolate. 5,10-Methylenetetrahydrofolate + NADP+ <=> 5,10-Methenyltetrahydrofolate + NADPH (R01220, EC 1.5.1.5). Catalysed by methylenetetrahydrofolate dehydrogenase (NADP+) / methenyltetrahydrofolate cyclohydrolase: folD (M662_11655).
(3) 5,10-Methenyltetrahydrofolate <=> 10-Formyltetrahydrofolate. 5,10-Methenyltetrahydrofolate + H2O <=> 10-Formyltetrahydrofolate + H+ (R01655, EC 3.5.4.9). Catalysed by methylenetetrahydrofolate dehydrogenase (NADP+) / methenyltetrahydrofolate cyclohydrolase: folD.
(4) 10-Formyltetrahydrofolate <=> Tetrahydrofolate. Tetrahydrofolate + Formate + ATP <=> ADP + Orthophosphate + 10-Formyltetrahydrofolate (R00943, EC 6.3.4.3). Catalysed by formate--tetrahydrofolate ligase: M662_10060.

Betaine biosynthesis, choline => betaine (module M00555, complete in this genome)
(1) Choline => Betaine aldehyde. Choline + Acceptor <=> Betaine aldehyde + Reduced acceptor (R01025, EC 1.1.99.1). Catalysed by choline dehydrogenase: betA (M662_02460).
(2) Betaine aldehyde => Betaine. Betaine aldehyde + NAD+ + H2O <=> Betaine + NADH + 2 H+ (R02565, EC 1.2.1.8). Catalysed by betaine-aldehyde dehydrogenase: betB (M662_02455). Alternatively: Betaine aldehyde + NADP+ + H2O <=> Betaine + NADPH + 2 H+ (R02566, EC 1.2.1.8). Catalysed by betaine-aldehyde dehydrogenase: betB.

Further reactions
L-Cystathionine => L-Cysteine. L-Cystathionine + H2O <=> L-Cysteine + Ammonia + 2-Oxobutanoate (R01001, EC 4.4.1.1). Catalysed by cystathionine gamma-lyase / homocysteine desulfhydrase: M662_04705.
L-Methionine => S-Adenosyl-L-methionine. Orthophosphate + Diphosphate + S-Adenosyl-L-methionine <=> ATP + L-Methionine + H2O (R00177, EC 2.5.1.6). Catalysed by S-adenosylmethionine synthetase: M662_13605.
5-Methyltetrahydrofolate <=> Tetrahydrofolate. 5-Methyltetrahydrofolate + L-Homocysteine <=> Tetrahydrofolate + L-Methionine (R00946, EC 2.1.1.13). Catalysed by 5-methyltetrahydrofolate--homocysteine methyltransferase: metH (M662_01460); methionine synthase / methylenetetrahydrofolate reductase (NADH): M662_01465.
Tetrahydrofolate <=> 5,10-Methylenetetrahydrofolate. [Protein]-S8-aminomethyldihydrolipoyllysine + Tetrahydrofolate <=> Dihydrolipoylprotein + 5,10-Methylenetetrahydrofolate + Ammonia (R04125, EC 2.1.2.10). Catalysed by glycine cleavage system T protein (aminomethyltransferase): gcvT (M662_11775).
5,10-Methylenetetrahydrofolate <=> Dihydrofolate. dUMP + 5,10-Methylenetetrahydrofolate <=> Dihydrofolate + dTMP (R02101, EC 2.1.1.45). Catalysed by thymidylate synthase: M662_10045.
Dihydrofolate <=> Tetrahydrofolate. Tetrahydrofolate + NAD+ <=> Dihydrofolate + NADH + H+ (R00936, EC 1.5.1.3). Catalysed by dihydrofolate reductase: M662_10040.
Dihydrofolate <=> Tetrahydrofolate. Tetrahydrofolate + NADP+ <=> Dihydrofolate + NADPH + H+ (R00939, EC 1.5.1.3). Catalysed by dihydrofolate reductase: M662_10040.
5,10-Methylenetetrahydrofolate => 5-Methyltetrahydrofolate. 5-Methyltetrahydrofolate + NAD+ <=> 5,10-Methylenetetrahydrofolate + NADH + H+ (R07168, EC 1.5.1.54). Catalysed by methionine synthase / methylenetetrahydrofolate reductase (NADH): M662_01465.
5,10-Methenyltetrahydrofolate => Folinic acid. Folinic acid <=> 5,10-Methenyltetrahydrofolate + H2O (R02300, EC 2.1.2.10). Catalysed by glycine cleavage system T protein (aminomethyltransferase): gcvT.
Folinic acid => 5,10-Methenyltetrahydrofolate. ATP + Folinic acid + H+ <=> ADP + Orthophosphate + 5,10-Methenyltetrahydrofolate (R02301, EC 6.3.3.2). Catalysed by 5-formyltetrahydrofolate cyclo-ligase: M662_11895.
5,10-Methenyltetrahydrofolate => Tetrahydrofolate. 5'-Phosphoribosylglycinamide + 5,10-Methenyltetrahydrofolate + H2O <=> 5'-Phosphoribosyl-N-formylglycinamide + Tetrahydrofolate (R04326, EC 2.1.2.2). Catalysed by phosphoribosylglycinamide formyltransferase 1: purN (M662_03150).
10-Formyltetrahydrofolate => Tetrahydrofolate. 10-Formyltetrahydrofolate + H2O <=> Formate + Tetrahydrofolate (R00944, EC 3.5.1.10). Catalysed by formyltetrahydrofolate deformylase: purU (M662_04415).
10-Formyltetrahydrofolate <=> Tetrahydrofolate. 10-Formyltetrahydrofolate + 5'-Phosphoribosylglycinamide <=> Tetrahydrofolate + 5'-Phosphoribosyl-N-formylglycinamide (R04325, EC 2.1.2.2). Catalysed by phosphoribosylglycinamide formyltransferase 1: purN.
10-Formyltetrahydrofolate <=> Tetrahydrofolate. 10-Formyltetrahydrofolate + 1-(5'-Phosphoribosyl)-5-amino-4-imidazolecarboxamide <=> Tetrahydrofolate + 1-(5'-Phosphoribosyl)-5-formamido-4-imidazolecarboxamide (R04560, EC 2.1.2.3). Catalysed by phosphoribosylaminoimidazolecarboxamide formyltransferase / IMP cyclohydrolase: purH (M662_03155).
L-Homocysteine => L-Methionine. S-Methyl-L-methionine + L-Homocysteine <=> 2 L-Methionine (R11063, EC 2.1.1.10). Catalysed by homocysteine S-methyltransferase: mmuM (M662_03585).
Folate => Tetrahydrofolate. Tetrahydrofolate + 2 NAD+ <=> Folate + 2 NADH + 2 H+ (R00937, EC 1.5.1.3). Catalysed by dihydrofolate reductase: M662_10040.
Folate => Tetrahydrofolate. Tetrahydrofolate + 2 NADP+ <=> Folate + 2 NADPH + 2 H+ (R00940, EC 1.5.1.3). Catalysed by dihydrofolate reductase: M662_10040.
Folate <=> Dihydrofolate. Dihydrofolate + NAD+ <=> Folate + NADH + H+ (R02235, EC 1.5.1.3). Catalysed by dihydrofolate reductase: M662_10040.
Folate <=> Dihydrofolate. Dihydrofolate + NADP+ <=> Folate + NADPH + H+ (R02236, EC 1.5.1.3). Catalysed by dihydrofolate reductase: M662_10040.

Other genes on the map
M662_11770: aminomethyl-transferring glycine dehydrogenase subunit GcvPA [K00282; EC 1.4.4.2]
M662_11765: glycine dehydrogenase subunit 2 [K00283; EC 1.4.4.2]
lpdA (M662_08370): (GenBank) dihydrolipoyl dehydrogenase [K00382; EC 1.8.1.4]
lpdA (M662_11555): (GenBank) dihydrolipoyl dehydrogenase [K00382; EC 1.8.1.4]
gcvH (M662_13990): (GenBank) glycine cleavage system protein GcvH [K02437]

Modules complete in this genome
Tetrahydrofolate biosynthesis, GTP => THF (M00126)
C1-unit interconversion, prokaryotes (M00140)
Betaine biosynthesis, choline => betaine (M00555)
Glycine cleavage system (M00621)
